One subsystem of bsubtilis (hollowjellyfish0405/GEM-Analysis-gapseq-AlphaGEM-Zebrafish), a genome-scale metabolic model of an organism or community that the file does not name: 8 reactions and 10 genes.

1. hydrogen-carbonate:L-glutamine amido-ligase (ADP-forming, carbamate-phosphorylating), EC 6.3.5.5, 2.7.2.9
   H2O + 2 ATP + L-Glutamine + H2CO3 → Phosphate + 2 H+ + 2 ADP + L-Glutamate + Carbamoylphosphate  (cytosol)
   Genes: (sp_P18185_P18185 or sp_P25994_P25994) and (sp_P25993_P25993 or sp_P36838_P36838)

2. Acetyl-CoA:L-glutamate N-acetyltransferase, EC 2.3.1.1
   L-Glutamate + Acetyl-CoA → H+ + CoA + N-Acetyl-L-glutamate  (cytosol)
   Genes: sp_P36843_P36843

3. ATP:N-acetyl-L-glutamate 5-phosphotransferase, EC 2.7.2.8
   ATP + N-Acetyl-L-glutamate ⇌ ADP + n-acetylglutamyl-phosphate  (cytosol)
   Genes: sp_P68729_P68729

4. N-acetyl-L-glutamate-5-semialdehyde:NADP+ 5-oxidoreductase (phosphrylating), EC 1.2.1.38
   Phosphate + NADP + 2-Acetamido-5-oxopentanoate ⇌ H+ + NADPH + n-acetylglutamyl-phosphate  (cytosol)
   Genes: sp_P23715_P23715

5. N2-Acetyl-L-ornithine:2-oxoglutarate aminotransferase, EC 2.6.1.11, 2.6.1.69
   2-Oxoglutarate + N-Acetylornithine ⇌ L-Glutamate + 2-Acetamido-5-oxopentanoate  (cytosol)
   Genes: sp_P36839_P36839

6. L-Citrulline:L-aspartate ligase (AMP-forming), EC 6.3.4.5
   ATP + Citrulline + L-Aspartate → PPi + 2 H+ + AMP + L-Argininosuccinate  (cytosol)
   Genes: sp_O34347_O34347

7. 2-(Nomega-L-arginino)succinate arginine-lyase (fumarate-forming), EC 4.3.2.1
   L-Argininosuccinate ⇌ Fumarate + L-Arginine  (cytosol)
   Genes: sp_O34858_O34858

8. rxn07456, EC 6.3.5.5, 2.7.2.9
   NH3 + 2 ATP + H2CO3 → Phosphate + 2 H+ + 2 ADP + Carbamoylphosphate  (cytosol)
   Genes: (sp_P18185_P18185 or sp_P25994_P25994) and (sp_P25993_P25993 or sp_P36838_P36838)

Subsystem: L-arginine biosynthesis III (via N-acetyl-L-citrulline)